One subsystem of Lactobacillus panis DSM 6035 (Tjmoutinho/Lactobacillus), a genome-scale metabolic model of Limosilactobacillus panis DSM 6035: 3 reactions and 2 genes.
The model file names no subsystems; reactions are grouped by the subsystem or pathway that their identifiers have in BiGG, VMH, KEGG or MetaCyc, so a group may be only a fragment of its pathway.

- NAD + BDOH <=> NADH + H+ + ACTN in the cytosol. (R,R)-Butane-2,3-diol:NAD+ oxidoreductase (EC 1.1.1.4), encoded by 1423782_._4_._peg_._1006.
- ACTN <=> (S)-Acetoin in the cytosol. (R)-Acetoin racemase (EC 5.1.2.4), encoded by 1423782_._4_._peg_._783.
- NAD + ACTN <=> NADH + H+ + DTYL in the cytosol. Acetoin:NAD+ oxidoreductase (EC 1.1.1.-, 1.1.1.304, 1.1.1.5), encoded by 1423782_._4_._peg_._1006.

Genes: 1423782_._4_._peg_._1006, 1423782_._4_._peg_._783

Subsystem: Butanoate metabolism